Streptomycin biosynthesis - Bacillus spizizenii TU-B-10
KEGG pathway bst00521
Organism: Bacillus spizizenii TU-B-10 (Prokaryotes > Bacteria > Bacilli > Bacillus)
Derived from the reference map by orthology, which does not show that the pathway is active here.
Class: Metabolism > Biosynthesis of other secondary metabolites

Streptomycin is an aminocyclitol-aminoglycoside antibiotic produced by Streptomyces griseus. Streptomycin consists of aminocyclitol (streptidine), 6-deoxyhexose (streptose), and N-methyl-L-glucosamine moieties, which are formed by independent biosynthetic pathways. All of the moieties are derived from D-glucose. The streptidine moiety is synthesized via myo-inositol, which is then oxidized at C-1 and transaminated to give scyllo-inosamine. After phosphorylation, the compound is transamidinated by arginine. The same procedure is repeated at the C-3 position. The streptose moiety is made from D-glucose via a dTDP-glucose pathway. The exact biosynthetic route for the N-methyl-L-glucosamine moiety is unknown, though the biosynthetic gene cluster have been proposed.

dTDP-L-Rha biosynthesis, Glc-1P => dTDP-L-Rha (module M00793, partly present):
Step 1: D-Glucose 1-phosphate => dTDP-glucose. dTTP + D-Glucose 1-phosphate <=> Diphosphate + dTDP-glucose (R02328, EC 2.7.7.24). Catalysed by glucose-1-phosphate thymidylyltransferase: spsI (GYO_4171).
Step 2: dTDP-glucose => dTDP-4-oxo-6-deoxy-D-glucose. dTDP-glucose <=> dTDP-4-oxo-6-deoxy-D-glucose + H2O (R06513, EC 4.2.1.46). Catalysed by dTDP-glucose 4,6-dehydratase: spsJ (GYO_4170).
Step 3: dTDP-4-oxo-6-deoxy-D-glucose => dTDP-4-dehydro-beta-L-rhamnose. Reaction R06514. No gene is listed for this step.
Step 4: dTDP-4-dehydro-beta-L-rhamnose => dTDP-L-rhamnose. Reaction R02777. No gene is listed for this step.

Further reactions:
* D-Glucose 1-phosphate <=> D-Glucose 6-phosphate (R08639, EC 5.4.2.2). Catalysed by phosphoglucomutase: GYO_1219.
* 1D-myo-Inositol 3-phosphate => myo-Inositol. 1D-myo-Inositol 3-phosphate + H2O <=> myo-Inositol + Orthophosphate (R01187, EC 3.1.3.25). Catalysed by myo-inositol-1(or 4)-monophosphatase: GYO_0347, GYO_1808.
* myo-Inositol => 2,4,6/3,5-Pentahydroxycyclohexanone. myo-Inositol + NAD+ <=> 2,4,6/3,5-Pentahydroxycyclohexanone + NADH + H+ (R01183, EC 1.1.1.18). Catalysed by myo-inositol 2-dehydrogenase / D-chiro-inositol 1-dehydrogenase: GYO_0807, GYO_3018, GYO_4377.
* D-Glucose => D-Glucose 6-phosphate. ATP + D-Glucose <=> ADP + D-Glucose 6-phosphate (R00299, EC 2.7.1.2). Catalysed by glucokinase: GYO_2749.
